One subsystem of AGORA2 Staphylococcus aureus M1119, a genome-scale metabolic model of Staphylococcus aureus M1119, version 2.01: 10 reactions and 4 genes.

1. DCMP Deaminase, EC 3.5.4.12
   dCMP + Water + proton ⇌ dUMP + Ammonium  (cytosol)
   Genes: U5U_RS15150

2. 5-Nucleotidase (dUMP), EC 3.1.3.5, 3.1.3.89
   dUMP + Water → Deoxyuridine + hydrogenphosphate  (cytosol)
   Genes: U5U_RS06740

3. 5-Nucleotidase (UMP), EC 3.1.3.5
   Water + UMP → hydrogenphosphate + Uridine  (cytosol)
   Genes: U5U_RS06740

4. Pyrimidine-Nucleoside Phosphorylase (Uracil), EC 2.4.2.2, 2.4.2.3
   hydrogenphosphate + Uridine ⇌ alpha-D-Ribose 1-phosphate + uracil  (cytosol)
   Genes: U5U_RS17920

5. pyrimidine nucleoside phosphorylase cytosine, EC 2.4.2.2
   cytosine + alpha-D-Ribose 1-phosphate ⇌ Cytidine + hydrogenphosphate  (cytosol)
   Genes: U5U_RS17920

6. Cytidine Deaminase, EC 3.5.4.5
   Cytidine + Water + proton → Ammonium + Uridine  (cytosol)
   Genes: U5U_RS15050

7. 5-Nucleotidase (dCMP), EC 3.1.3.5, 3.1.3.89
   dCMP + Water → Deoxycytidine + hydrogenphosphate  (cytosol)
   Genes: U5U_RS06740

8. Deoxycytidine Deaminase, EC 3.5.4.5
   Deoxycytidine + Water + proton → Deoxyuridine + Ammonium  (cytosol)
   Genes: U5U_RS15050

9. 5-Nucleotidase (CMP), EC 3.1.3.5, 3.1.3.91
   CMP + Water → Cytidine + hydrogenphosphate  (cytosol)
   Genes: U5U_RS06740

10. 5-Nucleotidase (dTMP), EC 3.1.3.35, 3.1.3.5, 3.1.3.89
   dTMP + Water → hydrogenphosphate + Thymidine  (cytosol)
   Genes: U5U_RS06740

Genes: U5U_RS15050, U5U_RS15150, U5U_RS06740, U5U_RS17920

Subsystem: Pyrimidine catabolism